D-Alanine metabolism in Rahnella aquatilis (strain ATCC 33071 / DSM 4594 / JCM 1683 / NBRC 105701 / NCIMB 13365 / CIP 78.65)
Subsystem of Path2Models BMID000000140920, a genome-scale metabolic model of Rahnella aquatilis (strain ATCC 33071 / DSM 4594 / JCM 1683 / NBRC 105701 / NCIMB 13365 / CIP 78.65). It holds 3 reactions and 5 genes.
The model assigns no subsystems; reactions are grouped by the KEGG pathway of their KEGG reaction, so a group may be only a fragment of its pathway. Arrows are two-way because the pipeline did not curate directions.

- H(+) + D-alanyl-D-alanine + ADP + phosphate ⇌ 2 D-alanine zwitterion + ATP in the intracellular. D-alanine:D-alanine ligase (ADP-forming) (EC 6.3.2.4), encoded by Rahaq2_3089 or Rahaq2_3824. KEGG R01150.
- pyruvate + D-glutamate ⇌ D-alanine zwitterion + 2-oxoglutarate in the intracellular. D-Alanine:2-oxoglutarate aminotransferase (EC 2.6.1.21), encoded by Rahaq2_2501. KEGG R01148.
- D-alanine zwitterion ⇌ L-alanine zwitterion in the intracellular. alanine racemase (EC 5.1.1.1), encoded by Rahaq2_2166 or Rahaq2_4189. KEGG R00401.

Genes: Rahaq2_3089, Rahaq2_3824, Rahaq2_2501, Rahaq2_2166, Rahaq2_4189